# Arginine and proline metabolism - Rhodococcus sp. M8
KEGG pathway rhmm00330
Organism: Rhodococcus sp. M8 (Prokaryotes > Bacteria > Actinomycetota > Rhodococcus)
Projected from a reference pathway through KEGG orthologs, so not all of it need apply to this organism.
Only part of this genome's gene assignments is listed here.
Class: Metabolism > Amino acid metabolism

Reactions
- N4-Acetylaminobutanal => 4-Acetamidobutanoate. N4-Acetylaminobutanal + NAD+ + H2O <=> 4-Acetamidobutanoate + NADH + H+ (R05050, EC 1.2.1.3). Catalysed by aldehyde dehydrogenase (NAD+): ISO16_22955.
- N-Carbamoylputrescine => Putrescine. N-Carbamoylputrescine + H2O <=> Putrescine + CO2 + Ammonia (R01152, EC 3.5.1.53). Catalysed by N-carbamoylputrescine amidase: ISO16_27110.
- Putrescine => 4-Aminobutyraldehyde. Putrescine + Oxygen + H2O <=> 4-Aminobutyraldehyde + Ammonia + Hydrogen peroxide (R01151, EC 1.4.3.10). Catalysed by putrescine oxidase: ISO16_11920.
- 4-Aminobutyraldehyde => 4-Aminobutanoate. 4-Aminobutyraldehyde + NADP+ + H2O <=> 4-Aminobutanoate + NADPH + H+ (R01986, EC 1.2.1.3). Catalysed by aldehyde dehydrogenase (NAD+): ISO16_22955.
- 4-Aminobutyraldehyde => 4-Aminobutanoate. 4-Aminobutyraldehyde + NAD+ + H2O <=> 4-Aminobutanoate + NADH + H+ (R02549, EC 1.2.1.3). Catalysed by aldehyde dehydrogenase (NAD+): ISO16_22955.
- N-Methylhydantoin <=> N-Carbamoylsarcosine. ATP + N-Methylhydantoin + 2 H2O <=> ADP + Orthophosphate + N-Carbamoylsarcosine (R03187, EC 3.5.2.14). Catalysed by N-methylhydantoinase A: ISO16_16855; N-methylhydantoinase B: ISO16_26720.
- Peptide => L-Proline. Peptide + H2O <=> L-Proline + Peptide (R00135, EC 3.4.11.5). Catalysed by proline iminopeptidase: pip (ISO16_05450).
